Streptococcus_danieliae_DSM22233.comb (thh32/MiMiC2): EXC-STARCH-N27
Organism: Streptococcus danieliae
3 reactions and 13 genes.
The model file names no subsystems; reactions are grouped by the subsystem or pathway that their identifiers have in BiGG, VMH, KEGG or MetaCyc, so a group may be only a fragment of its pathway.

- H2O + ATP -> H+ + ADP + Phosphate in the cytosol. ATP phosphohydrolase (protein-secreting) (EC 7.3.2.1, 3.6.3.27), encoded by ((NODE_14_length_4231_cov_1.993260_2800_1286 or NODE_186_length_1692_cov_1.346749_1596_88 or NODE_211_length_1628_cov_1.609284_1499_39 or NODE_215_length_1616_cov_1.177388_549_1286 or NODE_253_length_1483_cov_1.102418_1328_660) and (NODE_251_length_1485_cov_0.851562_1092_355 or NODE_82_length_2304_cov_1.229008_1318_587) and NODE_253_length_1483_cov_1.102418_639_1 and NODE_253_length_1483_cov_1.102418_1481_1062 and NODE_273_length_1410_cov_1.320330_7_1092 and NODE_55_length_2616_cov_1.397007_2171_2614) or NODE_120_length_2002_cov_1.155325_713_1417. KEGG R00086; MetaNetX MNXR96131.
- H2O [cytosol] + ATP [cytosol] + Maltose [extracellular space] -> H+ [cytosol] + ADP [cytosol] + Phosphate [cytosol] + Maltose [cytosol]. Maltose-ABC transport (EC 7.5.2.1, 3.6.3.19), encoded by NODE_273_length_1410_cov_1.320330_7_1092. MetaNetX MNXR101362.
- H2O [cytosol] + ATP [cytosol] + Amylotriose [extracellular space] -> H+ [cytosol] + ADP [cytosol] + Phosphate [cytosol] + Amylotriose [cytosol]. ATP phosphohydrolase (disaccharide-importing) (EC 3.6.3.18, 7.5.2.2), encoded by NODE_273_length_1410_cov_1.320330_7_1092 or NODE_340_length_1259_cov_1.084602_160_1254. MetaNetX MNXR101358.

Genes: NODE_14_length_4231_cov_1.993260_2800_1286, NODE_186_length_1692_cov_1.346749_1596_88, NODE_211_length_1628_cov_1.609284_1499_39, NODE_215_length_1616_cov_1.177388_549_1286, NODE_253_length_1483_cov_1.102418_1328_660, NODE_251_length_1485_cov_0.851562_1092_355, NODE_82_length_2304_cov_1.229008_1318_587, NODE_253_length_1483_cov_1.102418_639_1, NODE_253_length_1483_cov_1.102418_1481_1062, NODE_273_length_1410_cov_1.320330_7_1092, NODE_55_length_2616_cov_1.397007_2171_2614, NODE_120_length_2002_cov_1.155325_713_1417, NODE_340_length_1259_cov_1.084602_160_1254